One subsystem of ecoli_k12_genome (kshitijtandon/fisabio-gapseq-workshop), a genome-scale metabolic model of an organism or community that the file does not name: 26 reactions and 3 genes.

1. Glycerol:NAD+ oxidoreductase, EC 1.1.1.1
   NAD + Glycerol <=> H+ + NADH + D-Glyceraldehyde  (cytosol)
   Genes: NP_415757.1 or NP_417485.4

2. Glycerol:NADP+ oxidoreductase, EC 1.1.1.2
   NADP + Glycerol <=> H+ + NADPH + D-Glyceraldehyde  (cytosol)
   Genes: NP_414859.1 or NP_417485.4

3. Xylitol:NADP+ oxidoreductase, EC 1.1.1.21, 1.1.1.139
   NADP + Xylitol <=> H+ + NADPH + Xylose  (cytosol)
   Genes: NP_417485.4

4. L-Arabitol:NAD+ 1-oxidoreductase, EC 1.1.1.21, 1.1.1.139
   NAD + L-Lyxitol <=> H+ + NADH + L-Arabinose  (cytosol)
   Genes: NP_417485.4

5. L-Arabitol:NADP+ 1-oxidoreductase, EC 1.1.1.21, 1.1.1.139
   NADP + L-Lyxitol <=> H+ + NADPH + L-Arabinose  (cytosol)
   Genes: NP_417485.4

6. D-Glucitol:NADP+ 1-oxidoreductase, EC 1.1.1.21, 1.1.1.139
   NADP + Sorbitol <=> H+ + D-Glucose + NADPH  (cytosol)
   Genes: NP_417485.4

7. Propane-1,2-diol:NAD+ 1-oxidoreductase, EC 1.1.1.55
   NADP + 1,2-Propanediol <=> H+ + NADPH + Lactaldehyde  (cytosol)
   Genes: NP_414859.1 or NP_417485.4

8. Lactaldehyde:NAD+ 1-oxidoreductase, EC 1.1.1.21, 1.1.1.139
   NAD + Lactaldehyde <=> H+ + NADH + 2-Oxopropanal  (cytosol)
   Genes: NP_417485.4

9. (R)-Lactaldehyde:NAD+ oxidoreductase, EC 1.1.1.21, 1.1.1.139
   NAD + D-Lactaldehyde <=> H+ + NADH + 2-Oxopropanal  (cytosol)
   Genes: NP_417485.4

10. Lactaldehyde:NAD+ 1-oxidoreductase, EC 1.1.1.21, 1.1.1.139
   NAD + L-Lactaldehyde <=> H+ + NADH + 2-Oxopropanal  (cytosol)
   Genes: NP_417485.4

11. Alditol:NAD+ 1-oxidoreductase, EC 1.1.1.21, 1.1.1.139
   NAD + Alditol <=> H+ + NADH + Aldose  (cytosol)
   Genes: NP_417485.4

12. Alditol:NADP+ 1-oxidoreductase, EC 1.1.1.21, 1.1.1.139
   NADP + Alditol <=> H+ + NADPH + Aldose  (cytosol)
   Genes: NP_417485.4

13. galactitol:NAD+ 1-oxidoreductase, EC 1.1.1.21, 1.1.1.139
   H+ + NADH + Galactose <=> NAD + Dulcose  (cytosol)
   Genes: NP_417485.4

14. galactitol:NADP+ 1-oxidoreductase, EC 1.1.1.21, 1.1.1.139
   H+ + NADPH + Galactose <=> NADP + Dulcose  (cytosol)
   Genes: NP_417485.4

15. galactitol:NAD+ 1-oxidoreductase, EC 1.1.1.21, 1.1.1.139
   H+ + NADH + beta D-Galactose <=> NAD + Dulcose  (cytosol)
   Genes: NP_417485.4

16. galactitol:NAD+ 1-oxidoreductase, EC 1.1.1.21, 1.1.1.139
   H+ + NADH + alpha-D-Galactose <=> NAD + Dulcose  (cytosol)
   Genes: NP_417485.4

17. galactitol:NADP+ 1-oxidoreductase, EC 1.1.1.21, 1.1.1.139
   H+ + NADPH + beta D-Galactose <=> NADP + Dulcose  (cytosol)
   Genes: NP_417485.4

18. galactitol:NADP+ 1-oxidoreductase, EC 1.1.1.21, 1.1.1.139
   H+ + NADPH + alpha-D-Galactose <=> NADP + Dulcose  (cytosol)
   Genes: NP_417485.4

19. xylitol:NADP+ oxidoreductase, EC 1.1.1.21, 1.1.1.139
   NADP + Xylitol <=> H+ + NADPH + alpha-D-Xylose  (cytosol)
   Genes: NP_417485.4

20. xylitol:NADP+ oxidoreductase, EC 1.1.1.21, 1.1.1.139
   NADP + Xylitol <=> H+ + NADPH + beta-D-Xylose  (cytosol)
   Genes: NP_417485.4

21. L-Arabitol:NAD+ 1-oxidoreductase, EC 1.1.1.21, 1.1.1.139
   NAD + L-Lyxitol <=> H+ + NADH + beta-L-Arabinose  (cytosol)
   Genes: NP_417485.4

22. L-Arabitol:NADP+ 1-oxidoreductase, EC 1.1.1.21, 1.1.1.139
   NADP + L-Lyxitol <=> H+ + NADPH + beta-L-Arabinose  (cytosol)
   Genes: NP_417485.4

23. L-Arabitol:NAD+ 1-oxidoreductase, EC 1.1.1.21, 1.1.1.139
   NAD + L-Lyxitol <=> H+ + NADH + alpha-L-Arabinose  (cytosol)
   Genes: NP_417485.4

24. L-Arabitol:NADP+ 1-oxidoreductase, EC 1.1.1.21, 1.1.1.139
   NADP + L-Lyxitol <=> H+ + NADPH + alpha-L-Arabinose  (cytosol)
   Genes: NP_417485.4

25. Propane-1,2-diol:NAD+ 1-oxidoreductase, EC 1.1.1.55
   NADP + (2S)-propane-1,2-diol <=> H+ + NADPH + L-Lactaldehyde  (cytosol)
   Genes: NP_414859.1 or NP_417485.4

26. Propane-1,2-diol:NAD+ 1-oxidoreductase, EC 1.1.1.21, 1.1.1.139
   NADP + (R)-1,2-Propanediol <=> H+ + NADPH + D-Lactaldehyde  (cytosol)
   Genes: NP_417485.4

Genes: NP_415757.1, NP_417485.4, NP_414859.1

Subsystem: methylglyoxal degradation III